Quorum sensing - Microbacterium sp. PAMC 28756
KEGG pathway mip02024
Organism: Microbacterium sp. PAMC 28756 (Prokaryotes > Bacteria > Actinomycetota > Microbacterium)
The steps and any description are KEGG's general ones. This genome's genes are matched to them by orthology.
Class: Cellular Processes > Cellular community - prokaryotes

Quorum sensing (QS) is a regulatory system that allows bacteria to share information about cell density and adjust gene expression accordingly. All QS bacteria produce and release chemical signal molecules called autoinducers (AIs) that increase in concentration as a function of cell density. The most commonly studied AIs belong to one of the following three categories: acylated homoserine lactones, also referred to as AI-1, used by Gram-negative bacteria; peptide signals, used by Gram-positive bacteria; and AI-2, used by both Gram-negative and Gram-positive bacteria. QS can be divided into at least 4 steps: production of AIs by the bacterial cell; release of AIs, either actively or passively, into the surrounding environment; recognition of AIs by specific receptors; and leading to changes in gene regulation once they exceed a threshold concentration. The processes controlled by QS include virulence, competence, conjugation, antibiotic production, motility, sporulation, and biofilm formation.

## Genes
AXH82_12515: hypothetical protein [K12990; EC 2.4.1.-]
AXH82_16870: phospho-2-dehydro-3-deoxyheptonate aldolase [K01626; EC 2.5.1.54]
AXH82_13275: chorismate-binding protein [K13063; EC 2.6.1.86]
AXH82_02045: two-component system response regulator [K07667]
AXH82_08415: two-component system response regulator [K07667]
AXH82_04650: glutamate decarboxylase [K01580; EC 4.1.1.15]
AXH82_04645: amino acid:proton antiporter [K20265]
AXH82_08925: hypothetical protein [K11216; EC 2.7.1.189]
AXH82_08930: autoinducer 2 aldolase [K08321; EC 2.3.1.245]
AXH82_01970: conjugal transfer protein TrbL [K07344]
AXH82_06400: ABC transporter substrate-binding protein [K02055]
AXH82_10105: ABC transporter substrate-binding protein [K02055]
AXH82_06410: ABC transporter permease [K02053]
AXH82_10095: ABC transporter permease [K02053]
AXH82_06405: ABC transporter permease [K02054]
AXH82_10100: ABC transporter permease [K02054]
AXH82_06415: Fe3+/spermidine/putrescine ABC transporter ATP-binding protein [K02052]
AXH82_10090: spermidine/putrescine ABC transporter ATP-binding protein [K02052]
AXH82_11430: branched-chain amino acid ABC transporter substrate-binding protein [K01999]
AXH82_10745: amino acid ABC transporter substrate-binding protein [K01999]
AXH82_11425: inner-membrane translocator [K01997]
AXH82_10765: branched-chain amino acid ABC transporter permease [K01997]
AXH82_11420: branched-chain amino acid ABC transporter permease [K01995, K01998]
AXH82_10760: branched-chain amino acid ABC transporter permease [K01998]
AXH82_10755: ABC transporter ATP-binding protein [K01995]
AXH82_11415: ABC transporter ATP-binding protein [K01996]
AXH82_10750: ABC transporter ATP-binding protein [K01996]
AXH82_09050: hypothetical protein [K20276]
AXH82_14365: long-chain fatty acid--CoA ligase [K01897; EC 6.2.1.3]
AXH82_07455: long-chain fatty acid--CoA ligase [K01897; EC 6.2.1.3]
AXH82_16880: long-chain fatty acid--CoA ligase [K01897; EC 6.2.1.3]
AXH82_05955: GTP cyclohydrolase [K01497; EC 3.5.4.25]
AXH82_11640: bifunctional diaminohydroxyphosphoribosylaminopyrimidine deaminase/5-amino-6-(5-phosphoribosylamino)uracil reductase [K11752; EC 3.5.4.26, 1.1.1.193]
AXH82_01555: hypothetical protein [K09936]
AXH82_12105: ABC transporter substrate-binding protein [K15580]
AXH82_12110: ABC transporter permease [K15581]
AXH82_12115: peptide ABC transporter permease [K15582]
AXH82_12120: ABC transporter ATP-binding protein [K10823, K15583]
AXH82_06105: peptide ABC transporter substrate-binding protein [K02035]
AXH82_06270: ABC transporter substrate-binding protein [K02035]
AXH82_04905: ABC transporter substrate-binding protein [K02035]
AXH82_01095: peptide ABC transporter substrate-binding protein [K02035]
AXH82_01195: ABC transporter substrate-binding protein [K02035]
AXH82_07795: hypothetical protein [K02035]
AXH82_10295: peptide ABC transporter substrate-binding protein [K02035]
AXH82_12855: peptide ABC transporter substrate-binding protein [K02035]
AXH82_11525: hypothetical protein [K02035]
AXH82_16280: peptide ABC transporter substrate-binding protein [K02035]
AXH82_16325: peptide ABC transporter substrate-binding protein [K02035]
AXH82_08490: ABC transporter substrate-binding protein [K02035]
AXH82_12065: peptide ABC transporter substrate-binding protein [K02035]
AXH82_06100: ABC transporter permease [K02033]
AXH82_06265: peptide ABC transporter permease [K02033]
AXH82_04900: glutathione ABC transporter permease [K02033]
AXH82_01090: peptide ABC transporter permease [K02033]
AXH82_01190: peptide ABC transporter permease [K02033]
AXH82_07800: ABC transporter permease [K02033]
AXH82_10300: peptide ABC transporter permease [K02033]
AXH82_12850: ABC transporter permease [K02033]
AXH82_11530: ABC transporter permease [K02033]
AXH82_16275: ABC transporter permease [K02033]
AXH82_16330: ABC transporter permease [K02033]
AXH82_08505: peptide ABC transporter permease [K02033]
AXH82_12070: peptide ABC transporter permease [K02033]
AXH82_06260: peptide ABC transporter permease [K02034]
AXH82_04895: diguanylate cyclase [K02034]
AXH82_01085: peptide ABC transporter permease [K02034]
AXH82_01185: peptide ABC transporter permease [K02034]
AXH82_07805: ABC transporter permease [K02034]
AXH82_10305: ABC transporter permease [K02034]
AXH82_12845: peptide ABC transporter permease [K02034]
AXH82_16270: peptide ABC transporter permease [K02034]
AXH82_16335: ABC transporter permease [K02034]
AXH82_08510: peptide ABC transporter permease [K02034]
AXH82_12075: ABC transporter permease [K02034]
AXH82_06095: ABC transporter [K02031, K02034]
AXH82_04870: ABC transporter ATP-binding protein [K02031, K02032]
AXH82_01080: glutathione ABC transporter ATP-binding protein [K02031, K02032]
AXH82_01180: glutathione ABC transporter ATP-binding protein [K02031, K02032]
AXH82_07810: hypothetical protein [K02031, K02032]
AXH82_10310: ABC transporter ATP-binding protein [K02031, K02032]
AXH82_16265: hypothetical protein [K02031, K02032]
AXH82_16340: peptide ABC transporter ATP-binding protein [K02031, K02032]
AXH82_12840: ABC transporter ATP-binding protein [K02031]
AXH82_08495: ABC transporter ATP-binding protein [K02031]
AXH82_06255: dipeptide/oligopeptide/nickel ABC transporter ATP-binding protein [K02031]
AXH82_12080: ABC transporter ATP-binding protein [K02031]
AXH82_06090: ABC transporter [K02032]
AXH82_06250: peptide ABC transporter ATP-binding protein [K02032]
AXH82_03330: preprotein translocase YidC [K03217]
AXH82_06495: preprotein translocase YidC [K03217]
AXH82_07525: hypothetical protein [K14645; EC 3.4.21.-]
AXH82_02605: preprotein translocase subunit SecE [K03073]
AXH82_16480: preprotein translocase subunit SecG [K03075]
AXH82_02890: preprotein translocase subunit SecY [K03076]
AXH82_15130: hypothetical protein [K03210]
AXH82_12680: preprotein translocase subunit SecA [K03070; EC 7.4.2.8]
AXH82_14115: signal recognition particle-docking protein FtsY [K03110]
AXH82_14140: signal recognition particle [K03106; EC 3.6.5.4]
AXH82_06425: hypothetical protein [K01114; EC 3.1.4.3]

## Compounds on the reference map, across all species
Oxygen; Orthophosphate; Sulfate; Succinate semialdehyde; 4-Aminobutanoate; L-Noradrenaline; L-Adrenaline; L-Fucose; N-Butyryl-L-homoserine lactone; N-(3-Oxooctanoyl)homoserine lactone; N-Heptanoylhomoserine lactone; N-(3-Hydroxy-7-cis-tetradecenoyl)homoserine lactone; 2-Heptyl-3-hydroxy-quinolone; AI-2; 3',5'-Cyclic diGMP; CAI-1; N-Acyl-L-homoserine lactone; cis-11-Methyl-2-dodecenoic acid; 2-Heptyl-4(1H)-quinolone; N-(4-Coumaroyl)-L-homoserine lactone; (4S)-4-Hydroxy-5-phosphooxypentane-2,3-dione; N-(3-Hydroxybutanoyl)-L-homoserine lactone; N-Hexanoyl-L-homoserine lactone; N-(3-Oxohexanoyl)-L-homoserine lactone; N-Octanoyl-L-homoserine lactone; N-3-Hydroxyoctanoyl-L-homoserine lactone; N-3-Oxo-dodecanoyl-L-homoserine lactone; cis-2-Dodecenoic acid; AIP-1; CSP; CSP; Blp; SHP2; SHP3; cCF10; iCF10; cAD1; iAD1; ComX pheromone; PhrA pentapeptide; PhrC pentapeptide; PhrE pentapeptide; PhrF pentapeptide; PhrG pentapeptide; PhrH pentapeptide; PhrK pentapeptide; NprX peptide; PapR peptide; AIP-2; AIP-3; AIP-4; AgrD peptide; AgrD1 peptide; GBAP; R-THMF

## Related pathways
Flagellar assembly
